A KEGG organism pathway
Organism: Plectropomus leopardus (leopard coralgrouper) (Eukaryotes > Animals > Fishes > other Teleostei) (part 9 of 12)
The steps and any description are KEGG's general ones. This genome's genes are matched to them by orthology.

Further reactions:
- NAD+ <=> Nicotinamide. NAD+ + Protein N6-acetyl-L-lysine + H2O <=> Nicotinamide + Protein lysine + O-Acetyl-ADP-ribose + H+ (R10634, EC 2.3.1.286). Catalysed by NAD-dependent protein deacetylase sirtuin 1: sirt1; NAD-dependent protein deacetylase sirtuin 2: sirt2; NAD-dependent protein deacetylase sirtuin 3: sirt3, si:dkey-103i16.6; NAD-dependent protein deacetylase/lipoamidase sirtuin 4: sirt4; NAD-dependent protein deacetylase sirtuin 6: sirt6; NAD-dependent protein deacetylase sirtuin 7: sirt7.
- NAD+ <=> NADP+. NADPH + NAD+ + H+ <=> NADP+ + NADH + H+ (R13176, EC 7.1.1.1). Catalysed by proton-translocating NAD(P)+ transhydrogenase: nnt2 (121947082).
- dGDP <=> dGTP. dGTP + Pyruvate <=> dGDP + Phosphoenolpyruvate (R01858, EC 2.7.1.40). Catalysed by pyruvate kinase: pklr, pkmb, pkma.
- dCDP <=> dCMP. ATP + dCMP <=> ADP + dCDP (R01665, EC 2.7.4.14). Catalysed by UMP-CMP kinase: cmpk1; UMP-CMP kinase 2, mitochondrial: cmpk2.
- dCDP <=> dCMP. dCDP + H2O <=> dCMP + Orthophosphate (R01667, EC 3.6.1.12). Catalysed by dCTP diphosphatase: dctpp1.
- Links Enzyme N6-(lipoyl)lysine + 4-Methyl-2-oxopentanoate and [Dihydrolipoyllysine-residue (2-methylpropanoyl)transferase] S-(3-methylbutanoyl)dihydrolipoyllysine. 4-Methyl-2-oxopentanoate + Enzyme N6-(lipoyl)lysine <=> [Dihydrolipoyllysine-residue (2-methylpropanoyl)transferase] S-(3-methylbutanoyl)dihydrolipoyllysine + CO2 (R01702, EC 1.2.4.4). Catalysed by 2-oxoisovalerate dehydrogenase E1 component subunit alpha: bckdha; 2-oxoisovalerate dehydrogenase E1 component subunit beta: bckdhb.
- L-Arginine <=> N(omega)-Hydroxyarginine. L-Arginine + Oxygen + NADPH + H+ <=> N(omega)-Hydroxyarginine + NADP+ + H2O (R00558, EC 1.14.13.39). Catalysed by nitric-oxide synthase, brain: nos1 (121943974).
- N(omega)-Hydroxyarginine <=> Nitric oxide. NADPH + 2 N(omega)-Hydroxyarginine + 2 Oxygen + H+ <=> NADP+ + 2 Nitric oxide + 2 L-Citrulline + 2 H2O (R00111, EC 1.14.13.39). Catalysed by nitric-oxide synthase, brain: nos1.
- 4-Aminobutanoate <=> Homocarnosine. Homocarnosine + H2O <=> 4-Aminobutanoate + L-Histidine (R01992, EC 3.4.13.18). Catalysed by cytosolic nonspecific dipeptidase: cndp2.
- 4-Guanidinobutanoate <=> 4-Aminobutanoate. 4-Guanidinobutanoate + H2O <=> 4-Aminobutanoate + Urea (R01990, EC 3.5.3.7). Catalysed by taurocyamine/4-guanidinobutanoate/3-guanidinopropanoate hydrolase: agmat (121946945).
- D-Arginine <=> 5-Guanidino-2-oxopentanoate. D-Arginine + H2O + Oxygen <=> 5-Guanidino-2-oxopentanoate + Ammonia + Hydrogen peroxide (R02923, EC 1.4.3.3). Catalysed by D-amino-acid oxidase: 121944554.
- L-Citrulline <=> L-Arginine. 2 L-Arginine + 4 Oxygen + 3 NADPH + 3 H+ <=> 2 Nitric oxide + 2 L-Citrulline + 3 NADP+ + 4 H2O (R00557, EC 1.14.13.39). Catalysed by nitric-oxide synthase, brain: nos1.
- Pyridoxamine phosphate <=> Pyridoxamine. ATP + Pyridoxamine <=> ADP + Pyridoxamine phosphate (R02493, EC 2.7.1.35). Catalysed by pyridoxine kinase: 121949016.
- Pyridoxamine phosphate <=> Pyridoxamine. Pyridoxamine + Orthophosphate <=> Pyridoxamine phosphate + H2O (R02494, EC 3.1.3.74). Catalysed by pyridoxal phosphatase: pdxp; pyridoxal phosphate phosphatase PHOSPHO2: phospho2.
- D-Gluconic acid <=> D-Glucono-1,5-lactone. D-Glucono-1,5-lactone + H2O <=> D-Gluconic acid (R01519, EC 3.1.1.17). Catalysed by gluconolactonase: rgn.
- D-Gluconic acid <=> 6-Phospho-D-gluconate. ATP + D-Gluconic acid <=> ADP + 6-Phospho-D-gluconate (R01737, EC 2.7.1.12). Catalysed by gluconokinase: 121943903.
- Tryptamine <=> Indole-3-acetaldehyde. Tryptamine + H2O + Oxygen <=> Indole-3-acetaldehyde + Ammonia + Hydrogen peroxide (R02173, EC 1.4.3.22, 1.4.3.4). Catalysed by monoamine oxidase: si:ch211-127i16.2; diamine oxidase: aoc1 (121960670).
- Pregnenolone <=> 3beta-Hydroxypregn-5-en-20-one sulfate. Pregnenolone + 3'-Phosphoadenylyl sulfate <=> 3beta-Hydroxypregn-5-en-20-one sulfate + Adenosine 3',5'-bisphosphate (R08978, EC 2.8.2.2). Catalysed by alcohol sulfotransferase: 121945665, sult2st3, 121959155.
- Androstenedione <=> 11beta-Hydroxyandrost-4-ene-3,17-dione. 2 Reduced adrenal ferredoxin + Androstenedione + Oxygen + 2 H+ <=> 11beta-Hydroxyandrost-4-ene-3,17-dione + 2 Oxidized adrenal ferredoxin + H2O (R02725, EC 1.14.15.4). Catalysed by steroid 11beta-monooxygenase: cyp11c1.
- 11beta-Hydroxyandrost-4-ene-3,17-dione <=> Adrenosterone. 11beta-Hydroxyandrost-4-ene-3,17-dione + NADP+ <=> Adrenosterone + NADPH + H+ (R04758, EC 1.1.1.146). Catalysed by corticosteroid 11-beta-dehydrogenase isozyme 1: hsd11b1la.
- Androstenedione <=> 5alpha-Androstane-3,17-dione. 5alpha-Androstane-3,17-dione + NADP+ <=> Androstenedione + NADPH + H+ (R10242, EC 1.3.1.22). Catalysed by 3-oxo-5-alpha-steroid 4-dehydrogenase 1: srd5a1; 3-oxo-5-alpha-steroid 4-dehydrogenase 2: 121939878; 3-oxo-5-alpha-steroid 4-dehydrogenase 3 / polyprenol reductase: srd5a3, 121966138.
- 5alpha-Androstane-3,17-dione <=> Dihydrotestosterone. 5alpha-Androstane-3,17-dione + NADPH + H+ <=> Dihydrotestosterone + NADP+ (R13220, EC 1.1.1.64). Catalysed by testosterone 17beta-dehydrogenase (NADP+): hsd17b3.
- Androsterone <=> 5alpha-Androstane-3,17-dione. Androsterone + NAD+ <=> 5alpha-Androstane-3,17-dione + NADH + H+ (R02476, EC 1.1.1.-). Catalysed by 11-cis-retinol dehydrogenase / 3alpha-hydroxysteroid dehydrogenase: rdh5.
- Androsterone <=> Androsterone glucuronide. Androsterone + UDP-glucuronate <=> Androsterone glucuronide + UDP (R02478, EC 2.4.1.17). Catalysed by glucuronosyltransferase: 121940794, 121944180, 121944187, 121944194, 121944434, 121944435, 121959257, 121964788, 121964894, 121965133.
- Progesterone <=> 5beta-Pregnane-3,20-dione. 5beta-Pregnane-3,20-dione + Acceptor <=> Progesterone + Reduced acceptor (R02215, EC 1.3.99.6). Catalysed by 3-oxo-5-beta-steroid 4-dehydrogenase: 121950382.
- Progesterone <=> 11beta-Hydroxyprogesterone. Progesterone + 2 Reduced ferredoxin + Oxygen + 2 H+ <=> 11beta-Hydroxyprogesterone + 2 Oxidized ferredoxin + H2O (R02218, EC 1.14.15.4). Catalysed by steroid 11beta-monooxygenase: cyp11c1.
- 11beta-Hydroxyprogesterone <=> Corticosterone. 11beta-Hydroxyprogesterone + [Reduced NADPH---hemoprotein reductase] + Oxygen <=> Corticosterone + [Oxidized NADPH---hemoprotein reductase] + H2O (R03849, EC 1.14.14.16). Catalysed by steroid 21-monooxygenase: cyp21a2.
- Progesterone <=> 5beta-Pregnane-3,20-dione. Progesterone + NADPH + H+ <=> 5beta-Pregnane-3,20-dione + NADP+ (R02219, EC 1.3.1.3). Catalysed by 3-oxo-5-beta-steroid 4-dehydrogenase: 121950382.
- Dehydroepiandrosterone <=> Dehydroepiandrosterone sulfate. 3'-Phosphoadenylyl sulfate + Dehydroepiandrosterone <=> Adenosine 3',5'-bisphosphate + Dehydroepiandrosterone sulfate (R03405, EC 2.8.2.2). Catalysed by alcohol sulfotransferase: 121945665, sult2st3, 121959155.
- Estrone <=> Estradiol-17beta. Estradiol-17beta + NAD+ <=> Estrone + NADH + H+ (R02352, EC 1.1.1.62). Catalysed by 17beta-estradiol 17-dehydrogenase: hsd17b1 (121956996); 17beta-estradiol 17-dehydrogenase / very-long-chain 3-oxoacyl-CoA reductase: hsd17b12b (121946227), hsd17b12a (121950239), hsd20b2 (121952986); 17beta-estradiol 17-dehydrogenase / 3alpha(17beta)-hydroxysteroid dehydrogenase (NAD+) / 3-oxoacyl-[acyl-carrier protein] reductase alpha subunit: hsd17b8; 17beta-estradiol 17-dehydrogenase / 3beta-hydroxysteroid 3-dehydrogenase: hsd17b7, 121951731.
- Testosterone <=> Androstenediol. Testosterone + H+ + NADH <=> Androstenediol + NAD+ (R02499, EC 1.1.1.145, 5.3.3.1). Catalysed by 3beta-hydroxy-Delta5-steroid dehydrogenase / steroid Delta-isomerase: hsd3b1, 121963657.
- Estriol <=> 16alpha-Hydroxyestrone. Estriol + NAD+ <=> 16alpha-Hydroxyestrone + NADH + H+ (R04681, EC 1.1.1.62). Catalysed by 17beta-estradiol 17-dehydrogenase: hsd17b1; 17beta-estradiol 17-dehydrogenase / very-long-chain 3-oxoacyl-CoA reductase: hsd17b12b, hsd17b12a, hsd20b2; 17beta-estradiol 17-dehydrogenase / 3alpha(17beta)-hydroxysteroid dehydrogenase (NAD+) / 3-oxoacyl-[acyl-carrier protein] reductase alpha subunit: hsd17b8; 17beta-estradiol 17-dehydrogenase / 3beta-hydroxysteroid 3-dehydrogenase: hsd17b7, 121951731.
- Estriol <=> 16alpha-Hydroxyestrone. Estriol + NADP+ <=> 16alpha-Hydroxyestrone + NADPH + H+ (R04682, EC 1.1.1.62). Catalysed by 17beta-estradiol 17-dehydrogenase: hsd17b1; 17beta-estradiol 17-dehydrogenase / very-long-chain 3-oxoacyl-CoA reductase: hsd17b12b, hsd17b12a, hsd20b2; 17beta-estradiol 17-dehydrogenase / 3alpha(17beta)-hydroxysteroid dehydrogenase (NAD+) / 3-oxoacyl-[acyl-carrier protein] reductase alpha subunit: hsd17b8; 17beta-estradiol 17-dehydrogenase / 3beta-hydroxysteroid 3-dehydrogenase: hsd17b7, 121951731.
- Estrone <=> Estradiol-17beta. Estradiol-17beta + NADP+ <=> Estrone + NADPH + H+ (R02353, EC 1.1.1.62). Catalysed by 17beta-estradiol 17-dehydrogenase: hsd17b1; 17beta-estradiol 17-dehydrogenase / very-long-chain 3-oxoacyl-CoA reductase: hsd17b12b, hsd17b12a, hsd20b2; 17beta-estradiol 17-dehydrogenase / 3alpha(17beta)-hydroxysteroid dehydrogenase (NAD+) / 3-oxoacyl-[acyl-carrier protein] reductase alpha subunit: hsd17b8; 17beta-estradiol 17-dehydrogenase / 3beta-hydroxysteroid 3-dehydrogenase: hsd17b7, 121951731.
- Thymine <=> Thymidine. Thymidine + Orthophosphate <=> Thymine + 2-Deoxy-D-ribose 1-phosphate (R01570, EC 2.4.2.4). Catalysed by thymidine phosphorylase: tymp (121961197).
- Thymidine <=> dTMP. ATP + Thymidine <=> ADP + dTMP (R01567, EC 2.7.1.21). Catalysed by thymidine kinase: tk1 (121941783), tk2 (121955010).
- dTMP <=> dTDP. dTDP + H2O <=> dTMP + Orthophosphate (R02092, EC 3.6.1.5). Catalysed by apyrase: entpd3, entpd1.
- dTDP <=> dTTP. dTTP + H2O <=> dTDP + Orthophosphate (R02095, EC 3.6.1.5). Catalysed by apyrase: entpd3, entpd1.
- dTTP <=> dTMP. dTTP + H2O <=> dTMP + Diphosphate (R11323, EC 3.6.1.9, 3.6.1.-). Catalysed by ectonucleotide pyrophosphatase/phosphodiesterase family member 1/3: enpp1, 121958217; putative bifunctional nucleoside triphosphate pyrophosphatase / methyltransferase: asmtl.
- Thymidine <=> dTMP. dTMP + H2O <=> Thymidine + Orthophosphate (R01569, EC 3.1.3.5, 3.1.3.89). Catalysed by 5'-nucleotidase: nt5c2b, 121950439, 121953267, nt5c2a, nt5c1bb, nt5c1aa, nt5m, nt5c2l1; 5'-deoxynucleotidase: hddc2.
- iGb4-Cer + UDP-N-acetyl-D-galactosamine <=> (Gal)2 (GalNAc)2 (Glc)1 (Cer)1. UDP-N-acetyl-D-galactosamine + iGb4-Cer <=> UDP + G02977 (R11322, EC 2.4.1.88). Catalysed by globoside alpha-N-acetylgalactosaminyltransferase: 121955086.
- Thomsen-Friedenreich antigen <=> Sialyl T antigen. CMP-N-acetylneuraminate + Thomsen-Friedenreich antigen <=> CMP + Sialyl T antigen (R05913, EC 2.4.3.4). Catalysed by beta-galactoside alpha-2,3-sialyltransferase (sialyltransferase 4A): 121957934; beta-galactoside alpha-2,3-sialyltransferase (sialyltransferase 4B): st3gal2 (121950202).
- Sialyl T antigen <=> (Gal)1 (GalNAc)1 (Neu5Ac)2 (Ser/Thr)1. CMP-N-acetylneuraminate + Sialyl T antigen <=> CMP + G00027 (R05914, EC 2.4.3.3, 2.4.3.7). Catalysed by N-acetylgalactosaminide alpha-2,6-sialyltransferase (sialyltransferase 7C): st6galnac3 (121951203); N-acetylgalactosaminide alpha-2,6-sialyltransferase (sialyltransferase 7D): st6galnac4 (121960231); alpha-N-acetylgalactosaminide alpha-2,6-sialyltransferase (sialyltransferase 7A): 121958436; alpha-N-acetylgalactosaminide alpha-2,6-sialyltransferase (sialyltransferase 7B): 121956376, st6galnac2 (121956377).
- (GalNAc)1 (GlcNAc)1 (Ser/Thr)1 <=> (Gal)1 (GalNAc)1 (GlcNAc)1 (Ser/Thr)1. UDP-D-galactose + G00031 <=> UDP + G00032 (R07628, EC 2.4.1.-). Catalysed by beta-1,4-galactosyltransferase 5: b4galt5.
- Biotin <=> Biotinyl-5'-AMP. ATP + Biotin <=> Diphosphate + Biotinyl-5'-AMP (R01074, EC 6.3.4.10, 6.3.4.11, 6.3.4.15, 6.3.4.9). Catalysed by biotin---protein ligase: hlcs (121952414).
- Biotinyl-5'-AMP <=> Holo-[carboxylase]. Biotinyl-5'-AMP + Apo-[carboxylase] <=> AMP + Holo-[carboxylase] (R05145, EC 6.3.4.10, 6.3.4.11, 6.3.4.15, 6.3.4.9). Catalysed by biotin---protein ligase: hlcs.
- HCO3- <=> CO2. HCO3- + H+ <=> CO2 + H2O (R10092, EC 4.2.1.1). Catalysed by carbonic anhydrase: ca7 (121943344), ca14 (121945937), ca6 (121946410), ca5a (121950242), ca12 (121950675), ca8 (121951753), car15 (121960038); carbonic anhydrase 2: cahz (121951443), 121960751; carbonic anhydrase 4: ca4b (121943767), ca4c (121952140), ca4a (121952700), ca15b (121958753), 121959349.
- Starch <=> alpha-D-Glucose. Starch + H2O <=> D-Glucose + Starch (R01790, EC 3.2.1.3). Catalysed by maltase-glucoamylase: si.
- Starch <=> Dextrin. Starch <=> Dextrin + Maltose (R02112, EC 3.2.1.1). Catalysed by alpha-amylase: 121951176, 121951811.
- Maltodextrin <=> Maltose. Maltodextrin + H2O <=> Maltose (R11262, EC 3.2.1.1). Catalysed by alpha-amylase: 121951176, 121951811.
- Maltose <=> D-Glucose. Maltose + H2O <=> 2 D-Glucose (R00028, EC 3.2.1.20). Catalysed by maltase-glucoamylase: si; lysosomal alpha-glucosidase: gaa2, gaa; neutral alpha-glucosidase C: ganc.
- S-Adenosyl-L-homocysteine <=> S-Adenosyl-L-methionine. S-Adenosyl-L-methionine + Glycine <=> S-Adenosyl-L-homocysteine + Sarcosine (R00367, EC 2.1.1.20). Catalysed by glycine N-methyltransferase: gnmt (121953867).
- 6-Pyruvoyltetrahydropterin <=> 6-Lactoyl-5,6,7,8-tetrahydropterin. 6-Lactoyl-5,6,7,8-tetrahydropterin + NADP+ <=> 6-Pyruvoyltetrahydropterin + NADPH + H+ (R04285, EC 1.1.1.184). Catalysed by carbonyl reductase 1: cbr1 (121954458).
- 6-Lactoyl-5,6,7,8-tetrahydropterin <=> Tetrahydrobiopterin. Tetrahydrobiopterin + NADP+ <=> 6-Lactoyl-5,6,7,8-tetrahydropterin + NADPH + H+ (R01813, EC 1.1.1.153). Catalysed by sepiapterin reductase: spra.
- Tetrahydrobiopterin <=> Dihydrobiopterin. Dihydrobiopterin + NADH + H+ <=> Tetrahydrobiopterin + NAD+ (R01793, EC 1.5.1.34). Catalysed by dihydropteridine reductase: qdpra (121948221).
- 7,8-Dihydrobiopterin <=> Sepiapterin. 7,8-Dihydrobiopterin + NADP+ <=> Sepiapterin + NADPH + H+ (R02975, EC 1.1.1.153, 1.1.1.184). Catalysed by sepiapterin reductase: spra; carbonyl reductase 1: cbr1.
- Tetrahydrobiopterin <=> Dihydrobiopterin. Dihydrobiopterin + NADPH + H+ <=> Tetrahydrobiopterin + NADP+ (R01794, EC 1.5.1.34). Catalysed by dihydropteridine reductase: qdpra.
- Tetrahydrobiopterin <=> 4a-Hydroxytetrahydrobiopterin. L-Phenylalanine + Tetrahydrobiopterin + Oxygen <=> L-Tyrosine + 4a-Hydroxytetrahydrobiopterin (R07211, EC 1.14.16.1). Catalysed by phenylalanine-4-hydroxylase: pah.
- 4a-Hydroxytetrahydrobiopterin <=> Dihydrobiopterin. 4a-Hydroxytetrahydrobiopterin <=> Dihydrobiopterin + H2O (R04734, EC 4.2.1.96). Catalysed by 4a-hydroxytetrahydrobiopterin dehydratase: 121952659, pcbd1 (121954744).
- Tetrahydrobiopterin <=> 4a-Hydroxytetrahydrobiopterin. L-Tyrosine + Tetrahydrobiopterin + Oxygen <=> 3,4-Dihydroxy-L-phenylalanine + 4a-Hydroxytetrahydrobiopterin (R07212, EC 1.14.16.2). Catalysed by tyrosine 3-monooxygenase: th, th2.
- Tetrahydrobiopterin <=> 4a-Hydroxytetrahydrobiopterin. L-Tryptophan + Tetrahydrobiopterin + Oxygen <=> 5-Hydroxy-L-tryptophan + 4a-Hydroxytetrahydrobiopterin (R07213, EC 1.14.16.4). Catalysed by tryptophan 5-monooxygenase: 121943098, tph1a.
- 6-(1'-Hydroxy-2'-oxopropyl)-tetrahydropterin <=> 6-Pyruvoyltetrahydropterin. 6-(1'-Hydroxy-2'-oxopropyl)-tetrahydropterin + NADP+ <=> 6-Pyruvoyltetrahydropterin + NADPH + H+ (R11763, EC 1.1.1.153). Catalysed by sepiapterin reductase: spra.
- Tetrahydrobiopterin <=> 7,8-Dihydrobiopterin. Tetrahydrobiopterin + NADP+ <=> 7,8-Dihydrobiopterin + NADPH + H+ (R11765, EC 1.5.1.3). Catalysed by dihydrofolate reductase: dhfr.
- Naringenin <=> Naringenin 7-O-beta-D-glucoside. Naringenin 7-O-beta-D-glucoside + H2O <=> Naringenin + beta-D-Glucose (R13081, EC 3.2.1.21). Catalysed by beta-glucosidase: gba3.
- N-Acetylneuraminate <=> N-Acetyl-D-mannosamine. N-Acetylneuraminate <=> N-Acetyl-D-mannosamine + Pyruvate (R01811, EC 4.1.3.3). Catalysed by N-acetylneuraminate lyase: npl (121938660).
- Tyramine <=> 4-Hydroxyphenylacetaldehyde. Tyramine + H2O + Oxygen <=> 4-Hydroxyphenylacetaldehyde + Ammonia + Hydrogen peroxide (R02382, EC 1.4.3.21, 1.4.3.4). Catalysed by monoamine oxidase: si:ch211-127i16.2; primary-amine oxidase: 121956185, aoc2.
- Very-long-chain acyl-CoA <=> Very-long-chain trans-2,3-dehydroacyl-CoA. Very-long-chain acyl-CoA + NADP+ <=> Very-long-chain trans-2,3-dehydroacyl-CoA + NADPH + H+ (R10828, EC 1.3.1.93). Catalysed by very-long-chain enoyl-CoA reductase: tecra (121956431), tecrl2a (121960674).
- 1,3-Diaminopropane <=> 3-Aminopropanal. 1,3-Diaminopropane + Oxygen + H2O <=> 3-Aminopropanal + Ammonia + Hydrogen peroxide (R03139, EC 1.4.3.21). Catalysed by primary-amine oxidase: 121956185, aoc2.
- (S)-4-Hydroxymandelonitrile <=> Dhurrin. Dhurrin + H2O <=> (S)-4-Hydroxymandelonitrile + beta-D-Glucose (R10035, EC 3.2.1.21). Catalysed by beta-glucosidase: gba3.
- Sphinganine <=> Sphinganine 1-phosphate. ATP + Sphinganine <=> ADP + Sphinganine 1-phosphate (R02976, EC 2.7.1.91). Catalysed by sphingosine kinase: 121942104, sphk2, sphk1.
- Sphinganine 1-phosphate <=> Ethanolamine phosphate. Sphinganine 1-phosphate <=> Ethanolamine phosphate + Hexadecanal (R02464, EC 4.1.2.27). Catalysed by sphinganine-1-phosphate aldolase: sgpl1.
- Ethanolamine phosphate <=> Acetaldehyde. Ethanolamine phosphate + H2O <=> Acetaldehyde + Ammonia + Orthophosphate (R00748, EC 4.2.3.2). Catalysed by ethanolamine-phosphate phospho-lyase: etnppl (121962060).
- Sphinganine <=> Dihydroceramide. Dihydroceramide + H2O <=> Fatty acid + Sphinganine (R06518, EC 3.5.1.23). Catalysed by dihydroceramidase: acer3 (121953091); acid ceramidase: asah1b; neutral ceramidase: asah2.
- Sphinganine <=> Sphinganine 1-phosphate. Sphinganine 1-phosphate + H2O <=> Sphinganine + Orthophosphate (R06520, EC 3.1.3.4). Catalysed by phospholipid phosphatase: plpp2b, plpp3, 121951529, plpp2a, ppap2d, plpp1a; sphingosine-1-phosphate phosphatase 1: 121963384; sphingosine-1-phosphate phosphotase 2: sgpp2 (121943690).
- Phytosphingosine <=> Phytoceramide. Phytoceramide + H2O <=> Fatty acid + Phytosphingosine (R06528, EC 3.5.1.23). Catalysed by acid ceramidase: asah1b; neutral ceramidase: asah2.
- N-Acylsphingosine <=> Ceramide 1-phosphate. ATP + N-Acylsphingosine <=> ADP + Ceramide 1-phosphate (R01495, EC 2.7.1.138). Catalysed by ceramide kinase: zgc:158263 (121947473), 121950743, cerk (121961605).
- N-Acylsphingosine <=> Sphingosine. Acyl-CoA + Sphingosine <=> CoA + N-Acylsphingosine (R01496, EC 2.3.1.291, 2.3.1.297, 2.3.1.298, 2.3.1.299). Catalysed by sphingoid base N-stearoyltransferase: cers1; sphingoid base N-palmitoyltransferase: 121946445, cers6, cers5; very-long-chain ceramide synthase: 121940075, cers2b, 121952013, cers2a; very-long-chain ceramide synthase / ultra-long-chain ceramide synthase: cers3a, cers3b.
- Sphingosine <=> Psychosine. UDP-alpha-D-galactose + Sphingosine <=> UDP + Psychosine (R01928, EC 2.4.1.47). Catalysed by ceramide galactosyltransferase: ugt8.
- Sphingosine <=> Sphingosine 1-phosphate. Sphingosine 1-phosphate + H2O <=> Sphingosine + Orthophosphate (R06521, EC 3.1.3.4). Catalysed by phospholipid phosphatase: plpp2b, plpp3, 121951529, plpp2a, ppap2d, plpp1a; sphingosine-1-phosphate phosphatase 1: 121963384; sphingosine-1-phosphate phosphotase 2: sgpp2.
- Sphingosine <=> Psychosine. Psychosine + H2O <=> D-Galactose + Sphingosine (R13179, EC 3.2.1.46). Catalysed by galactosylceramidase: galcb (121954022).
- N-Acylsphingosine <=> Glucosylceramide. Glucosylceramide + H2O <=> D-Glucose + N-Acylsphingosine (R01498, EC 3.2.1.45). Catalysed by glucosylceramidase: gba1 (121945896); non-lysosomal glucosylceramidase: gba2 (121962527).
- N-Acylsphingosine <=> Sphingomyelin. Sphingomyelin + H2O <=> N-Acylsphingosine + Choline phosphate (R02541, EC 3.1.4.12). Catalysed by sphingomyelin phosphodiesterase: smpd1 (121952747); sphingomyelin phosphodiesterase 3: smpd5 (121945646), smpd3 (121950630); sphingomyelin phosphodiesterase 4: smpd4 (121960902); ectonucleotide pyrophosphatase/phosphodiesterase family member 7: zgc:153896 (121945530), 121956211, 121958485.
- N-Acylsphingosine <=> Galactosylceramide. Galactosylceramide + H2O <=> D-Galactose + N-Acylsphingosine (R03617, EC 3.2.1.46). Catalysed by galactosylceramidase: galcb.
- Galactosylceramide <=> GM4. Galactosylceramide + N-Acetylneuraminate <=> GM4 + H2O (R04018, EC 3.2.1.18). Catalysed by sialidase-1: neu1 (121966101); sialidase-2/3/4: neu4 (121942926).
- Galactosylceramide <=> Sulfatide. Sulfatide + H2O <=> Galactosylceramide + Sulfate (R04856, EC 3.1.6.8). Catalysed by arylsulfatase A: arsa (121949847).
- N-Acylsphingosine <=> Ceramide 1-phosphate. Ceramide 1-phosphate + H2O <=> N-Acylsphingosine + Orthophosphate (R06522, EC 3.1.3.4). Catalysed by phospholipid phosphatase: plpp2b, plpp3, 121951529, plpp2a, ppap2d, plpp1a; sphingosine-1-phosphate phosphatase 1: 121963384; sphingosine-1-phosphate phosphotase 2: sgpp2.
- N-Acylsphingosine <=> Sphingomyelin. N-Acylsphingosine + Phosphatidylcholine <=> Sphingomyelin + 1,2-Diacyl-sn-glycerol (R08969, EC 2.7.8.27). Catalysed by sphingomyelin synthase / ceramide phosphoethanolamine synthase / phosphatidylethanolamine phospholipase C: sgms2a (121941826), sgms1a (121954572), 121962107.
- S-(Hydroxymethyl)glutathione <=> S-Formylglutathione. S-(Hydroxymethyl)glutathione + NAD+ <=> S-Formylglutathione + NADH + H+ (R06983, EC 1.1.1.284). Catalysed by S-(hydroxymethyl)glutathione dehydrogenase / alcohol dehydrogenase: 121947984, 121948215, 121953396, 121953486, 121953487, 121953506, 121953632, 121953643, 121953889.
- (GlcNAc)2 (Man)5 (Asn)1 <=> (GlcNAc)3 (Man)5 (Asn)1. UDP-N-acetyl-D-glucosamine + G00012 <=> UDP + G00013 (R05983, EC 2.4.1.101). Catalysed by alpha-1,3-mannosyl-glycoprotein beta-1,2-N-acetylglucosaminyltransferase: mgat1a (121939068), mgat1a (121945889), mgat1b (121957923).
- (GalNAc)2 (GlcA)1 (S)2 <=> DWA-2. G12336 + H2O <=> DWA-2 + N-Acetylgalactosamine 4-sulfate (R07825, EC 3.2.1.35). Catalysed by hyaluronoglucosaminidase: 121938119, hyal3, si:dkey-72l14.3, hyal4, hyal6, 121949696, hyal1, hyal2a, hyal2b, 121961602.
- Molybdoenzyme molybdenum cofactor <=> Thio-molybdenum cofactor. Molybdoenzyme molybdenum cofactor + L-Cysteine + Reduced acceptor + H+ <=> Thio-molybdenum cofactor + L-Alanine + H2O + Acceptor (R11583, EC 2.8.1.9). Catalysed by molybdenum cofactor sulfurtransferase: mocos (121954316).
- Dopamine <=> 3,4-Dihydroxyphenylacetaldehyde. Dopamine + H2O + Oxygen <=> 3,4-Dihydroxyphenylacetaldehyde + Ammonia + Hydrogen peroxide (R04300, EC 1.4.3.21, 1.4.3.4). Catalysed by monoamine oxidase: si:ch211-127i16.2; primary-amine oxidase: 121956185, aoc2.
- Dopamine <=> 3-Methoxytyramine. S-Adenosyl-L-methionine + Dopamine <=> S-Adenosyl-L-homocysteine + 3-Methoxytyramine (R04301, EC 2.1.1.6). Catalysed by catechol O-methyltransferase: tomt (121942759), 121948321, comtb (121955601).
- 3-Methoxytyramine <=> 3-Methoxy-4-hydroxyphenylacetaldehyde. 3-Methoxytyramine + H2O + Oxygen <=> 3-Methoxy-4-hydroxyphenylacetaldehyde + Hydrogen peroxide + Ammonia (R04890, EC 1.4.3.4). Catalysed by monoamine oxidase: si:ch211-127i16.2.
- 3-Methoxy-4-hydroxyphenylacetaldehyde <=> Homovanillate. 3-Methoxy-4-hydroxyphenylacetaldehyde + NAD+ + H2O <=> Homovanillate + NADH + H+ (R04888, EC 1.2.1.5). Catalysed by aldehyde dehydrogenase (NAD(P)+): aldh3b4, aldh3b1.
- Homovanillate <=> 3,4-Dihydroxyphenylacetate. S-Adenosyl-L-methionine + 3,4-Dihydroxyphenylacetate <=> S-Adenosyl-L-homocysteine + Homovanillate (R03304, EC 2.1.1.6). Catalysed by catechol O-methyltransferase: tomt, 121948321, comtb.
- 3-Methoxy-4-hydroxyphenylacetaldehyde <=> Homovanillate. 3-Methoxy-4-hydroxyphenylacetaldehyde + NADP+ + H2O <=> Homovanillate + NADPH + H+ (R04889, EC 1.2.1.5). Catalysed by aldehyde dehydrogenase (NAD(P)+): aldh3b4, aldh3b1.
- gamma-L-Glutamyl-L-cysteine <=> 5-Oxoproline + L-Cysteine (R02743, EC 4.3.2.9). Catalysed by gamma-glutamylcyclotransferase: ggctb (121945344), 121965390.
- 5-Oxoproline <=> L-Glutamate. ATP + 5-Oxoproline + 2 H2O <=> ADP + Orthophosphate + L-Glutamate (R00251, EC 3.5.2.9). Catalysed by 5-oxoprolinase (ATP-hydrolysing): oplah (121961014).
- Propanoate <=> Propanoyl-CoA. ATP + Propanoate + CoA <=> AMP + Diphosphate + Propanoyl-CoA (R00925, EC 6.2.1.1, 6.2.1.17). Catalysed by acetyl-CoA synthetase: acss2, acss2l, acss1; propionyl-CoA synthetase: acss3 (121961688).
- D-Tagatose 6-phosphate <=> D-Tagatose 1,6-bisphosphate. D-Tagatose 6-phosphate + ATP <=> D-Tagatose 1,6-bisphosphate + ADP (R03236, EC 2.7.1.11). Catalysed by 6-phosphofructokinase 1: pfkma, pfkla, 121951200, pfkmb, pfkpa.
- D-Tagatose 6-phosphate <=> D-Tagatose 1,6-bisphosphate. CTP + D-Tagatose 6-phosphate <=> CDP + D-Tagatose 1,6-bisphosphate (R03237, EC 2.7.1.11). Catalysed by 6-phosphofructokinase 1: pfkma, pfkla, 121951200, pfkmb, pfkpa.
- D-Tagatose 6-phosphate <=> D-Tagatose 1,6-bisphosphate. UTP + D-Tagatose 6-phosphate <=> UDP + D-Tagatose 1,6-bisphosphate (R03238, EC 2.7.1.11). Catalysed by 6-phosphofructokinase 1: pfkma, pfkla, 121951200, pfkmb, pfkpa.
- D-Tagatose 6-phosphate <=> D-Tagatose 1,6-bisphosphate. ITP + D-Tagatose 6-phosphate <=> IDP + D-Tagatose 1,6-bisphosphate (R03239, EC 2.7.1.11). Catalysed by 6-phosphofructokinase 1: pfkma, pfkla, 121951200, pfkmb, pfkpa.
- D-myo-Inositol 1,4,5-trisphosphate <=> 1D-myo-Inositol 1,4-bisphosphate. D-myo-Inositol 1,4,5-trisphosphate + H2O <=> 1D-myo-Inositol 1,4-bisphosphate + Orthophosphate (R03394, EC 3.1.3.56). Catalysed by inositol polyphosphate 5-phosphatase INPP5A: inpp5l, inpp5a; inositol polyphosphate 5-phosphatase INPP5J/K: inpp5ka, inpp5jb, inpp5kb, inpp5ja.
- 1D-myo-Inositol 1,4-bisphosphate <=> myo-Inositol 4-phosphate. 1D-myo-Inositol 1,4-bisphosphate + H2O <=> myo-Inositol 4-phosphate + Orthophosphate (R03393, EC 3.1.3.57). Catalysed by inositol polyphosphate 1-phosphatase: inpp1.
- myo-Inositol 4-phosphate <=> myo-Inositol. myo-Inositol 4-phosphate + H2O <=> myo-Inositol + Orthophosphate (R01186, EC 3.1.3.25). Catalysed by myo-inositol-1(or 4)-monophosphatase: 121939752, 121960612, 121960834, 121965546.
- D-myo-Inositol 1,4,5-trisphosphate <=> 1D-myo-Inositol 1,3,4,5-tetrakisphosphate. 1D-myo-Inositol 1,3,4,5-tetrakisphosphate + H2O <=> D-myo-Inositol 1,4,5-trisphosphate + Orthophosphate (R03434, EC 3.1.3.62). Catalysed by multiple inositol-polyphosphate phosphatase / 2,3-bisphosphoglycerate 3-phosphatase: 121954582, 121954583.
- 1D-myo-Inositol 1,3,4,5-tetrakisphosphate <=> 1D-myo-Inositol 1,3,4-trisphosphate. ATP + 1D-myo-Inositol 1,3,4-trisphosphate <=> ADP + 1D-myo-Inositol 1,3,4,5-tetrakisphosphate (R03428, EC 2.7.1.159). Catalysed by inositol-1,3,4-trisphosphate 5/6-kinase / inositol-tetrakisphosphate 1-kinase: 121942983, itpk1b.
- D-myo-Inositol 1,4,5-trisphosphate <=> 1D-myo-Inositol 1,4,5,6-tetrakisphosphate. ATP + D-myo-Inositol 1,4,5-trisphosphate <=> ADP + 1D-myo-Inositol 1,4,5,6-tetrakisphosphate (R05800, EC 2.7.1.151). Catalysed by inositol-polyphosphate multikinase: ipmkb.
- 1D-myo-Inositol 1,4,5,6-tetrakisphosphate <=> 1D-myo-Inositol 1,3,4,5,6-pentakisphosphate. ATP + 1D-myo-Inositol 1,4,5,6-tetrakisphosphate <=> ADP + 1D-myo-Inositol 1,3,4,5,6-pentakisphosphate (R05801, EC 2.7.1.151). Catalysed by inositol-polyphosphate multikinase: ipmkb.
- Putrescine <=> 4-Aminobutyraldehyde. Putrescine + Oxygen + H2O <=> 4-Aminobutyraldehyde + Ammonia + Hydrogen peroxide (R01151, EC 1.4.3.22). Catalysed by diamine oxidase: aoc1.
- 4-Aminobutyraldehyde <=> 4-Aminobutanoate. 4-Aminobutyraldehyde + NADP+ + H2O <=> 4-Aminobutanoate + NADPH + H+ (R01986, EC 1.2.1.3). Catalysed by aldehyde dehydrogenase (NAD+): aldh3a2a, 121943398, 121945102, aldh3a2b; aldehyde dehydrogenase family 9 member A1: 121941337, aldh9a1b; aldehyde dehydrogenase family 7 member A1: aldh7a1.
- 4-Aminobutyraldehyde <=> 4-Aminobutanoate. 4-Aminobutyraldehyde + NAD+ + H2O <=> 4-Aminobutanoate + NADH + H+ (R02549, EC 1.2.1.3). Catalysed by aldehyde dehydrogenase (NAD+): aldh3a2a, 121943398, 121945102, aldh3a2b; aldehyde dehydrogenase family 9 member A1: 121941337, aldh9a1b; aldehyde dehydrogenase family 7 member A1: aldh7a1.
- N-Methylputrescine <=> 1-Methylpyrrolinium. N-Methylputrescine + Oxygen + H+ <=> 1-Methylpyrrolinium + Hydrogen peroxide + Ammonia (R04027, EC 1.4.3.21). Catalysed by primary-amine oxidase: 121956185, aoc2.
- Spermidine <=> Spermine. S-Adenosylmethioninamine + Spermidine <=> 5'-Methylthioadenosine + Spermine (R02869, EC 2.5.1.22). Catalysed by spermine synthase: 121952586, 121952587.
- 5-Hydroxy-L-tryptophan <=> 5-Hydroxy-N-formylkynurenine. 5-Hydroxy-L-tryptophan + Oxygen <=> 5-Hydroxy-N-formylkynurenine (R02702, EC 1.13.11.52). Catalysed by indoleamine 2,3-dioxygenase: ido1, 121955034.
- 5-Hydroxy-N-formylkynurenine <=> 5-Hydroxykynurenine. 5-Hydroxy-N-formylkynurenine + H2O <=> 5-Hydroxykynurenine + Formate (R04911, EC 3.5.1.9). Catalysed by arylformamidase: afmid.
- L-Noradrenaline <=> 3,4-Dihydroxymandelaldehyde. L-Noradrenaline + H2O + Oxygen <=> 3,4-Dihydroxymandelaldehyde + Ammonia + Hydrogen peroxide (R02532, EC 1.4.3.4). Catalysed by monoamine oxidase: si:ch211-127i16.2.
- 3,4-Dihydroxymandelaldehyde <=> L-Adrenaline. L-Adrenaline + H2O + Oxygen <=> 3,4-Dihydroxymandelaldehyde + Methylamine + Hydrogen peroxide (R02919, EC 1.4.3.4). Catalysed by monoamine oxidase: si:ch211-127i16.2.
- L-Adrenaline <=> L-Metanephrine. S-Adenosyl-L-methionine + L-Adrenaline <=> S-Adenosyl-L-homocysteine + L-Metanephrine (R02920, EC 2.1.1.6). Catalysed by catechol O-methyltransferase: tomt, 121948321, comtb.
- L-Metanephrine <=> 3-Methoxy-4-hydroxyphenylglycolaldehyde. L-Metanephrine + H2O + Oxygen <=> 3-Methoxy-4-hydroxyphenylglycolaldehyde + Hydrogen peroxide + Methylamine (R04894, EC 1.4.3.4). Catalysed by monoamine oxidase: si:ch211-127i16.2.
- 3-Methoxy-4-hydroxyphenylglycolaldehyde <=> 3-Methoxy-4-hydroxymandelate. 3-Methoxy-4-hydroxyphenylglycolaldehyde + NAD+ + H2O <=> 3-Methoxy-4-hydroxymandelate + NADH + H+ (R04891, EC 1.2.1.5). Catalysed by aldehyde dehydrogenase (NAD(P)+): aldh3b4, aldh3b1.
- 3-Methoxy-4-hydroxyphenylglycolaldehyde <=> 3-Methoxy-4-hydroxymandelate. 3-Methoxy-4-hydroxyphenylglycolaldehyde + NADP+ + H2O <=> 3-Methoxy-4-hydroxymandelate + NADPH + H+ (R04892, EC 1.2.1.5). Catalysed by aldehyde dehydrogenase (NAD(P)+): aldh3b4, aldh3b1.

The pathway described above: Metabolic pathways - Plectropomus leopardus (leopard coralgrouper)
KEGG pathway plep01100
